Coprococcus_catus_GD_7_kbase_refined (hzauzqy/Exogenous-Nutrients): Arginine and proline metabolism
Organism: Pseudocoprococcus catus
14 reactions and 16 genes.

reaction | equation | compartment | EC | gene rule | PMID
acetylornithine transaminase | N(2)-acetyl-L-ornithine + 2-Oxoglutarate <-> 2-acetamido-5-oxopentanoate + L-glutamate | cytosol | 2.6.1.11 | Coprococcus_catus_GD7.fna_assembly.RAST.CDS.2360 | -
glutamate 5-kinase | ATP + L-glutamate -> ADP + L-Glutamate 5-phosphate | cytosol | 2.7.2.11 | Coprococcus_catus_GD7.fna_assembly.RAST.CDS.1818 | -
Glutamate-5-semialdehyde dehydrogenase, reversible | L-Glutamate 5-phosphate + H+ + NADPH <-> L-Glutamate 5-semialdehyde + NADP+ + phosphate | cytosol | - | Coprococcus_catus_GD7.fna_assembly.RAST.CDS.1821 | -
ornithine transacetylase | N(2)-acetyl-L-ornithine + L-glutamate <-> N-acetyl-L-glutamate(2-) + Ornithine | cytosol | 2.3.1.35 | Coprococcus_catus_GD7.fna_assembly.RAST.CDS.2362 | -
acetylglutamate kinase | N-acetyl-L-glutamate(2-) + ATP -> N-acetyl-L-gamma-glutamyl phosphate(3-) + ADP | cytosol | 2.7.2.8 | Coprococcus_catus_GD7.fna_assembly.RAST.CDS.2361 or Coprococcus_catus_GD7.fna_assembly.RAST.CDS.1452 | -
arginine decarboxylase | L-arginine + H+ -> agmatinium(2+) + CO2 | cytosol | 4.1.1.19 | Coprococcus_catus_GD7.fna_assembly.RAST.CDS.508 or Coprococcus_catus_GD7.fna_assembly.RAST.CDS.312 | -
Agmantine deiminase | agmatinium(2+) + H2O -> N-Carbamoylputrescine + Ammonium | cytosol | - | Coprococcus_catus_GD7.fna_assembly.RAST.CDS.316 | -
N-Carbamoylputrescine amidase | H2O + 2 H+ + N-Carbamoylputrescine -> CO2 + Ammonium + Putrescine | cytosol | - | Coprococcus_catus_GD7.fna_assembly.RAST.CDS.317 | -
carboxyspermidine:NADP+ oxidoreductase | L-Aspartate 4-semialdehyde + NADPH + Putrescine <-> Carboxyspermidine + H2O + NADP+ | cytosol | 1.5.1.43 | Coprococcus_catus_GD7.fna_assembly.RAST.CDS.314 | -
carboxyspermidine decarboxylase | Carboxyspermidine + 2 H+ -> CO2 + Spermidine | cytosol | 4.1.1, 4.1.1.96 | Coprococcus_catus_GD7.fna_assembly.RAST.CDS.315 | -
Creatinine iminohydrolase | creatinine + H2O + H+ <-> N-Methylhydantoin + Ammonium | cytosol | - | Coprococcus_catus_GD7.fna_assembly.RAST.CDS.588 | -
methylthioadenosine nucleosidase | 5-Methylthioadenosine + H2O -> 5-Methylthio-D-ribose + Adenine | cytosol | 3.2.2.16, 3.2.2.9 | (Coprococcus_catus_GD7.fna_assembly.RAST.CDS.1263 or Coprococcus_catus_GD7.fna_assembly.RAST.CDS.2355) and (Coprococcus_catus_GD7.fna_assembly.RAST.CDS.1263 or Coprococcus_catus_GD7.fna_assembly.RAST.CDS.2355) | -
L-ProlineNADP+ 5-oxidoreductase | NADP+ + L-proline <-> 1-Pyrroline-5-carboxylate + 2 H+ + NADPH | cytosol | - | Coprococcus_catus_GD7.fna_assembly.RAST.CDS.1947 | -
L-ProlineNAD+ 5-Oxidoreductase | NAD+ + L-proline -> 1-Pyrroline-5-carboxylate + 2 H+ + NADH | cytosol | 1.5.1.2, 1.5.99.8 | Coprococcus_catus_GD7.fna_assembly.RAST.CDS.1947 | -

Genes: Coprococcus_catus_GD7.fna_assembly.RAST.CDS.2361, Coprococcus_catus_GD7.fna_assembly.RAST.CDS.1452, Coprococcus_catus_GD7.fna_assembly.RAST.CDS.2360, Coprococcus_catus_GD7.fna_assembly.RAST.CDS.316, Coprococcus_catus_GD7.fna_assembly.RAST.CDS.508, Coprococcus_catus_GD7.fna_assembly.RAST.CDS.312, Coprococcus_catus_GD7.fna_assembly.RAST.CDS.588, Coprococcus_catus_GD7.fna_assembly.RAST.CDS.315, Coprococcus_catus_GD7.fna_assembly.RAST.CDS.314, Coprococcus_catus_GD7.fna_assembly.RAST.CDS.1821, Coprococcus_catus_GD7.fna_assembly.RAST.CDS.1818, Coprococcus_catus_GD7.fna_assembly.RAST.CDS.1263, Coprococcus_catus_GD7.fna_assembly.RAST.CDS.2355, Coprococcus_catus_GD7.fna_assembly.RAST.CDS.317, Coprococcus_catus_GD7.fna_assembly.RAST.CDS.2362, Coprococcus_catus_GD7.fna_assembly.RAST.CDS.1947